One subsystem of 1515746.3 (emmamglass/ProbioticsAndWomensHealth), a genome-scale metabolic model of Shewanella mangrovi: 9 reactions and 11 genes.
The model file names no subsystems; reactions are grouped by the subsystem or pathway that their identifiers have in BiGG, VMH, KEGG or MetaCyc, so a group may be only a fragment of its pathway.
Gene identifiers with a prefix, such as kphy:AOZ06_24390, appear to be sequence matches in KEGG and can belong to other species.

- (4S,7R)-4-Isopropenyl-7-methyl-2-oxo-oxepanone + H2O => (3S)-6-Hydroxy-3-isopropenyl-heptanoate + H+ in the cytosol. 4-isopropenyl-7-methyloxepan-2-one lactonohydrolase (EC 3.1.1.83), encoded by kphy:AOZ06_24390 or lmoi:VV02_16325 or lmoi:VV02_08280.
- cis-2-Methyl-5-isopropylhexa-2,5-dienoyl-CoA + H2O <=> 3-Hydroxy-2,6-dimethyl-5-methylene-heptanoyl-CoA in the cytosol. cis-2-Methyl-5-isopropylhexa-2,5-dienoyl-CoA hydro-lyase (EC 4.2.1.17), encoded by anx:ACH33_09500 or salg:BS332_07200 or sir:SiRe_2581 or skh:STH12_01904.
- trans-2-Methyl-5-isopropylhexa-2,5-dienoyl-CoA + H2O <=> 3-Hydroxy-2,6-dimethyl-5-methylene-heptanoyl-CoA in the cytosol. trans-2-Methyl-5-isopropylhexa-2,5-dienoyl-CoA hydro-lyase (EC 4.2.1.17), encoded by anx:ACH33_09500 or salg:BS332_07200 or sir:SiRe_2581 or skh:STH12_01904.
- (+)-Limonene + NADPH + O2 + H+ => Limonene oxide + H2O + NADP in the cytosol. limonene,NADPH:oxygen oxidoreductase (EC 1.14.13.107), encoded by sphm:G432_04655 or mthn:4412656_02907.
- Limonene + NADH + O2 + H+ => (4S)-Limonene-1,2-epoxide + H2O + NAD in the cytosol. (S)-limonene,NADH:oxygen oxidoreductase (EC 1.14.13.107), encoded by sphm:G432_04655 or mthn:4412656_02907.
- NADH + O2 + H+ + (+)-Limonene => H2O + NAD + Limonene oxide in the cytosol. Limonene 1,2-Monooxygenase (EC 1.14.13.107), encoded by sphm:G432_04655 or mthn:4412656_02907.
- NADPH + O2 + H+ + Limonene => H2O + NADP + (4S)-Limonene-1,2-epoxide in the cytosol. (S)-limonene,NADPH:oxygen oxidoreductase (EC 1.14.13.107), encoded by sphm:G432_04655 or mthn:4412656_02907.
- Perillyl alcohol + NAD <=> Perillaldehyde + NADH + H+ in the cytosol. Perillyl-alcohol:NAD+ oxidoreductase (EC 1.1.1.144), encoded by ag:AAC25032.
- H2O + NAD + Perillaldehyde <=> Perillic acid + NADH + 2 H+ in the cytosol. Aldehyde:NAD+ oxidoreductase (EC 1.2.1.3), encoded by sld:T261_0279.

Subsystem: Limonene and pinene degradation